Carbon fixation in photosynthetic organisms in Saccharomyces cerevisiae S288C
Subsystem of The Consensus Genome-Scale Metabolic Model of Yeast (hongzhonglu/Unified_Yeast_GEMs_Database), a genome-scale metabolic model of Saccharomyces cerevisiae S288C. It holds 4 reactions and 3 genes.

1. D-xylulose 5-phosphate D-glyceraldehyde-3-phosphate-lyase (adding phosphate;acetyl-phosphate-forming), EC 4.1.2.9
   D-xylulose 5-phosphate + phosphate → glyceraldehyde 3-phosphate + H2O + acetyl phosphate  (cytoplasm)
   Genes: Aspergillus_nidulans@Seq_3670
   KEGG R01621; MetaNetX MNXR107093

2. D-fructose-6-phosphate D-erythrose-4-phosphate-lyase (adding phosphate;acetyl-phosphate-forming), EC 4.1.2.22, 4.1.2.9
   phosphate + D-fructofuranose 6-phosphate ⇌ D-erythrose 4-phosphate + H2O + acetyl phosphate  (cytoplasm)
   Genes: Aspergillus_nidulans@Seq_3670
   KEGG R00761; MetaNetX MNXR106669

3. "Sedoheptulose 1,7-bisphosphate 1-phosphohydrolase", EC 3.1.3.11, 3.1.3.37
   H2O + sedoheptulose 1,7-bisphosphate → phosphate + sedoheptulose 7-phosphate  (cytoplasm)
   Genes: Neurospora_crassa@Seq_9239
   KEGG R01845; MetaNetX MNXR104279

4. (S)-Malate:DP+ oxidoreductase(oxaloacetate-decarboxylating), EC 1.1.1.40
   (S)-malate + NADP(+) → CO2 + NADPH + pyruvate  (cytoplasm)
   Genes: yHMPu5000034902_Ogataea_minuta@Seq_552
   KEGG R00216; MetaNetX MNXR101443